Microbial metabolism in diverse environments - Caldimonas aquatica (part 1 of 2)
KEGG pathway saqa01120
Organism: Caldimonas aquatica (Prokaryotes > Bacteria > Betaproteobacteria > Caldimonas)
The steps and any description are KEGG's general ones. This genome's genes are matched to them by orthology.
Class: Pathway map

## Catechol meta-cleavage, catechol => acetyl-CoA / 4-methylcatechol => propanoyl-CoA (module M00569, complete in this genome)
(1) Catechol <=> 2-Hydroxymuconate semialdehyde. Catechol + Oxygen <=> 2-Hydroxymuconate semialdehyde (R00816, EC 1.13.11.2). Catalysed by catechol 2,3-dioxygenase: OMP39_09090.
(2) 2-Hydroxymuconate semialdehyde <=> 2-Hydroxymuconate. 2-Hydroxymuconate semialdehyde + NAD+ + H2O <=> 2-Hydroxymuconate + NADH + H+ (R02762, EC 1.2.1.85). Catalysed by aminomuconate-semialdehyde/2-hydroxymuconate-6-semialdehyde dehydrogenase: OMP39_09100.
(3) 2-Hydroxymuconate <=> gamma-Oxalocrotonate (R03966, EC 5.3.2.6). Catalysed by 4-oxalocrotonate tautomerase: OMP39_09140.
(4) gamma-Oxalocrotonate <=> 2-Hydroxy-2,4-pentadienoate. gamma-Oxalocrotonate <=> 2-Hydroxy-2,4-pentadienoate + CO2 (R02602, EC 4.1.1.77). Catalysed by 2-oxo-3-hexenedioate decarboxylase: dmpH (OMP39_09115).
  Alternative to steps 2-4: 2-Hydroxymuconate semialdehyde <=> 2-Hydroxy-2,4-pentadienoate. 2-Hydroxy-2,4-pentadienoate + Formate <=> 2-Hydroxymuconate semialdehyde + H2O (R02604, EC 3.7.1.9). Catalysed by 2-hydroxymuconate-semialdehyde hydrolase: OMP39_09105.
(5) 2-Hydroxy-2,4-pentadienoate <=> 4-Hydroxy-2-oxopentanoate. 2-Hydroxy-2,4-pentadienoate + H2O <=> 4-Hydroxy-2-oxopentanoate (R02601, EC 4.2.1.80). Catalysed by 2-oxopent-4-enoate/cis-2-oxohex-4-enoate hydratase: dmpE (OMP39_09110).
(6) 4-Hydroxy-2-oxopentanoate <=> Pyruvate + Acetaldehyde. Acetaldehyde + Pyruvate <=> 4-Hydroxy-2-oxopentanoate (R00750, EC 4.1.3.39). Catalysed by 4-hydroxy-2-oxovalerate/4-hydroxy-2-oxohexanoate aldolase: dmpG (OMP39_09130).
(7) Acetaldehyde <=> Acetyl-CoA. Acetaldehyde + CoA + NAD+ <=> Acetyl-CoA + NADH + H+ (R00228, EC 1.2.1.10). Catalysed by acetaldehyde/propanal dehydrogenase: OMP39_09125.
(8) New starting compound: 4-Methylcatechol <=> 2-Hydroxy-5-methyl-cis,cis-muconic semialdehyde. 4-Methylcatechol + Oxygen <=> 2-Hydroxy-5-methyl-cis,cis-muconic semialdehyde (R05295, EC 1.13.11.2). Catalysed by catechol 2,3-dioxygenase: OMP39_09090.
(9) 2-Hydroxy-5-methyl-cis,cis-muconic semialdehyde <=> 2-Hydroxy-5-methyl-cis,cis-muconate. 2-Hydroxy-5-methyl-cis,cis-muconic semialdehyde + NAD+ + H2O <=> 2-Hydroxy-5-methyl-cis,cis-muconate + NADH + H+ (R05353, EC 1.2.1.85). Catalysed by aminomuconate-semialdehyde/2-hydroxymuconate-6-semialdehyde dehydrogenase: OMP39_09100.
(10) 2-Hydroxy-5-methyl-cis,cis-muconate <=> 2-Oxo-5-methyl-cis-muconate (R05389, EC 5.3.2.6). Catalysed by 4-oxalocrotonate tautomerase: OMP39_09140.
(11) 2-Oxo-5-methyl-cis-muconate <=> 2-Hydroxy-cis-hex-2,4-dienoate. 2-Oxo-5-methyl-cis-muconate <=> 2-Hydroxy-cis-hex-2,4-dienoate + CO2 (R05374, EC 4.1.1.77). Catalysed by 2-oxo-3-hexenedioate decarboxylase: dmpH.
  Alternative to steps 9-11: 2-Hydroxy-5-methyl-cis,cis-muconic semialdehyde <=> 2-Hydroxy-cis-hex-2,4-dienoate. 2-Hydroxy-5-methyl-cis,cis-muconic semialdehyde + H2O <=> Formate + 2-Hydroxy-cis-hex-2,4-dienoate (R05865, EC 3.7.1.9). Catalysed by 2-hydroxymuconate-semialdehyde hydrolase: OMP39_09105.
(12) 2-Hydroxy-cis-hex-2,4-dienoate <=> 4-Hydroxy-2-oxohexanoic acid. 2-Hydroxy-cis-hex-2,4-dienoate + H2O <=> 4-Hydroxy-2-oxohexanoic acid (R05864, EC 4.2.1.132). Catalysed by 2-oxopent-4-enoate/cis-2-oxohex-4-enoate hydratase: dmpE.
(13) 4-Hydroxy-2-oxohexanoic acid <=> Pyruvate + Propanal. Propanal + Pyruvate <=> 4-Hydroxy-2-oxohexanoic acid (R05298, EC 4.1.3.43). Catalysed by 4-hydroxy-2-oxovalerate/4-hydroxy-2-oxohexanoate aldolase: dmpG.
(14) Propanal <=> Propanoyl-CoA. Propanal + NAD+ + CoA <=> Propanoyl-CoA + NADH + H+ (R09097, EC 1.2.1.87). Catalysed by acetaldehyde/propanal dehydrogenase: OMP39_09125.

## Methylcitrate cycle (module M00982, complete in this genome)
(1) Oxaloacetate + Propanoyl-CoA <=> 2-Methylcitrate. 2-Methylcitrate + CoA <=> Propanoyl-CoA + Oxaloacetate + H2O (R00931, EC 2.3.3.5). Catalysed by 2-methylcitrate synthase: prpC (OMP39_05420).
(2) 2-Methylcitrate <=> 2-Methyl-trans-aconitate. 2-Methylcitrate <=> 2-Methyl-trans-aconitate + H2O (R11263, EC 4.2.1.117). Catalysed by 2-methylcitrate dehydratase (2-methyl-trans-aconitate forming): acnD (OMP39_05415).
(3) 2-Methyl-trans-aconitate <=> (Z)-But-2-ene-1,2,3-tricarboxylate (R11264, EC 5.3.3.-). Catalysed by 2-methylaconitate isomerase: prpF (OMP39_05410).
(4) (Z)-But-2-ene-1,2,3-tricarboxylate <=> (2S,3R)-3-Hydroxybutane-1,2,3-tricarboxylate. (2S,3R)-3-Hydroxybutane-1,2,3-tricarboxylate <=> (Z)-But-2-ene-1,2,3-tricarboxylate + H2O (R04425, EC 4.2.1.99). Catalysed by aconitate hydratase 2 / 2-methylisocitrate dehydratase: acnB (OMP39_05400); aconitate hydratase A / 2-methylisocitrate dehydratase: acnA (OMP39_05395).
(5) (2S,3R)-3-Hydroxybutane-1,2,3-tricarboxylate <=> Succinate. (2S,3R)-3-Hydroxybutane-1,2,3-tricarboxylate <=> Pyruvate + Succinate (R00409, EC 4.1.3.30). Catalysed by isocitrate/methylisocitrate lyase: aceA (OMP39_07130); methylisocitrate lyase: prpB (OMP39_05425).
(6) Succinate <=> Fumarate. Quinone + Succinate <=> Hydroquinone + Fumarate (R02164, EC 1.3.5.1). Catalysed by succinate dehydrogenase flavoprotein subunit: sdhA (OMP39_05455); succinate dehydrogenase iron-sulfur subunit: OMP39_05460; succinate dehydrogenase cytochrome b subunit: sdhC (OMP39_05445); succinate dehydrogenase membrane anchor subunit: sdhD (OMP39_05450).
(7) Fumarate <=> (S)-Malate. (S)-Malate <=> Fumarate + H2O (R01082, EC 4.2.1.2). Catalysed by fumarate hydratase, class I: OMP39_09970; fumarate hydratase, class II: fumC (OMP39_15280).
(8) (S)-Malate <=> Oxaloacetate. (S)-Malate + NAD+ <=> Oxaloacetate + NADH + H+ (R00342, EC 1.1.1.37). Catalysed by malate dehydrogenase: OMP39_05435.

## Pentose phosphate pathway, non-oxidative phase, fructose-6P => ribose-5P (module M00007, complete in this genome)
(1) D-Fructose 6-phosphate + D-Glyceraldehyde 3-phosphate <=> D-Erythrose 4-phosphate + D-Xylulose 5-phosphate (R01067, EC 2.2.1.1). Catalysed by transketolase: tkt (OMP39_01405).
(2) D-Erythrose 4-phosphate + D-Fructose 6-phosphate <=> Sedoheptulose 7-phosphate + D-Glyceraldehyde 3-phosphate. Sedoheptulose 7-phosphate + D-Glyceraldehyde 3-phosphate <=> D-Erythrose 4-phosphate + D-Fructose 6-phosphate (R08575, EC 2.2.1.2). Catalysed by transaldolase: tal (OMP39_11495).
(3) Sedoheptulose 7-phosphate + D-Glyceraldehyde 3-phosphate <=> D-Ribose 5-phosphate + D-Xylulose 5-phosphate (R01641, EC 2.2.1.1). Catalysed by transketolase: tkt.
(4) D-Xylulose 5-phosphate <=> D-Ribulose 5-phosphate. D-Ribulose 5-phosphate <=> D-Xylulose 5-phosphate (R01529, EC 5.1.3.1). Catalysed by ribulose-phosphate 3-epimerase: rpe (OMP39_13725).
(5) D-Ribulose 5-phosphate <=> D-Ribose 5-phosphate. D-Ribose 5-phosphate <=> D-Ribulose 5-phosphate (R01056, EC 5.3.1.6). Catalysed by ribose 5-phosphate isomerase A: rpiA (OMP39_06455).

## Assimilatory nitrate reduction, nitrate => ammonia (module M00531, complete in this genome)
(1) Nitrate <=> Nitrite. Nitrite + Acceptor + H2O <=> Nitrate + Reduced acceptor (R00798, EC 1.7.99.-). Catalysed by nitrate reductase / nitrite oxidoreductase, alpha subunit: OMP39_05325, OMP39_11425; nitrate reductase / nitrite oxidoreductase, beta subunit: narH (OMP39_05330), narH (OMP39_11420); assimilatory nitrate reductase catalytic subunit: OMP39_06170; nitrate reductase gamma subunit: narI (OMP39_05340), narI (OMP39_11405).
(2) Nitrite <=> Ammonia. Ammonia + 3 NAD+ + 2 H2O <=> Nitrite + 3 NADH + 3 H+ (R00787, EC 1.7.1.4). Catalysed by nitrite reductase [NAD(P)H] small subunit: nirD (OMP39_06175); nitrite reductase [NAD(P)H] large subunit: nirB (OMP39_06180). Alternatively: Ammonia + 3 NADP+ + 2 H2O <=> Nitrite + 3 NADPH + 3 H+ (R00789, EC 1.7.1.4). Catalysed by nitrite reductase [NAD(P)H] small subunit: nirD; nitrite reductase [NAD(P)H] large subunit: nirB.

## Benzene degradation, benzene => catechol (module M00548, complete in this genome)
(1) Benzene <=> Phenol. Benzene + Oxygen + NADH + H+ <=> Phenol + NAD+ + H2O (R10042, EC 1.14.13.244). Catalysed by phenol/toluene 2-monooxygenase (NADH) P3/A3: OMP39_09070; phenol/toluene 2-monooxygenase (NADH) P1/A1: OMP39_09060; phenol/toluene 2-monooxygenase (NADH) P2/A2: OMP39_09065; phenol/toluene 2-monooxygenase (NADH) P4/A4: OMP39_09075; phenol/toluene 2-monooxygenase (NADH) P5/A5: OMP39_09080; phenol/toluene 2-monooxygenase (NADH) P0/A0: OMP39_09055.
(2) Phenol <=> Catechol. Phenol + Oxygen + NADH + H+ <=> Catechol + NAD+ + H2O (R10043, EC 1.14.13.244). Catalysed by phenol/toluene 2-monooxygenase (NADH) P3/A3: OMP39_09070; phenol/toluene 2-monooxygenase (NADH) P1/A1: OMP39_09060; phenol/toluene 2-monooxygenase (NADH) P2/A2: OMP39_09065; phenol/toluene 2-monooxygenase (NADH) P4/A4: OMP39_09075; phenol/toluene 2-monooxygenase (NADH) P5/A5: OMP39_09080; phenol/toluene 2-monooxygenase (NADH) P0/A0: OMP39_09055.

## Reductive pentose phosphate cycle (Calvin cycle) (module M00165, partly present)
(1) CO2 + D-Ribulose 1,5-bisphosphate <=> 3-Phospho-D-glycerate. Reaction R00024. No gene is listed for this step.
(2) 3-Phospho-D-glycerate <=> 3-Phospho-D-glyceroyl phosphate. ATP + 3-Phospho-D-glycerate <=> ADP + 3-Phospho-D-glyceroyl phosphate (R01512, EC 2.7.2.3). Catalysed by phosphoglycerate kinase: OMP39_11710.
(3) 3-Phospho-D-glyceroyl phosphate <=> D-Glyceraldehyde 3-phosphate. D-Glyceraldehyde 3-phosphate + Orthophosphate + NAD+ <=> 3-Phospho-D-glyceroyl phosphate + NADH + H+ (R01061, EC 1.2.1.12). Catalysed by glyceraldehyde 3-phosphate dehydrogenase (phosphorylating): gap (OMP39_01410).
(4) D-Glyceraldehyde 3-phosphate <=> Glycerone phosphate (R01015, EC 5.3.1.1). Catalysed by triosephosphate isomerase (TIM): tpiA (OMP39_09860).
(5) D-Glyceraldehyde 3-phosphate + Glycerone phosphate <=> D-Fructose 1,6-bisphosphate. D-Fructose 1,6-bisphosphate <=> Glycerone phosphate + D-Glyceraldehyde 3-phosphate (R01068, EC 4.1.2.13). Catalysed by fructose-bisphosphate aldolase, class II: fba (OMP39_11720).
(6) D-Fructose 1,6-bisphosphate <=> D-Fructose 6-phosphate. D-Fructose 1,6-bisphosphate + H2O <=> D-Fructose 6-phosphate + Orthophosphate (R00762, EC 3.1.3.11). Catalysed by fructose-1,6-bisphosphatase I: OMP39_04185.
(7) D-Fructose 6-phosphate + D-Glyceraldehyde 3-phosphate <=> D-Erythrose 4-phosphate + D-Xylulose 5-phosphate. Reaction R01067 (tkt), as in step 1 of module M00007.
(8) D-Erythrose 4-phosphate + Glycerone phosphate <=> Sedoheptulose 1,7-bisphosphate. Sedoheptulose 1,7-bisphosphate <=> Glycerone phosphate + D-Erythrose 4-phosphate (R01829, EC 4.1.2.13). Catalysed by fructose-bisphosphate aldolase, class II: fba.
(9) From the product of step 7: D-Erythrose 4-phosphate + D-Fructose 6-phosphate <=> Sedoheptulose 7-phosphate + D-Glyceraldehyde 3-phosphate. Reaction R08575 (tal), as in step 2 of module M00007.
(10) From the product of step 8: Sedoheptulose 1,7-bisphosphate <=> Sedoheptulose 7-phosphate. Reaction R01845. No gene is listed for this step.
(11) Sedoheptulose 7-phosphate + D-Glyceraldehyde 3-phosphate <=> D-Ribose 5-phosphate + D-Xylulose 5-phosphate. Reaction R01641 (tkt), as in step 3 of module M00007.
(12) D-Ribose 5-phosphate <=> D-Ribulose 5-phosphate. Reaction R01056 (rpiA), as in step 5 of module M00007.
(13) From the product of step 11: D-Xylulose 5-phosphate <=> D-Ribulose 5-phosphate. Reaction R01529 (rpe), as in step 4 of module M00007.
(14) D-Ribulose 5-phosphate <=> D-Ribulose 1,5-bisphosphate. Reaction R01523. No gene is listed for this step.

## Pentose phosphate pathway (Pentose phosphate cycle) (module M00004, partly present)
(1) beta-D-Glucose 6-phosphate <=> D-Glucono-1,5-lactone 6-phosphate. beta-D-Glucose 6-phosphate + NADP+ <=> D-Glucono-1,5-lactone 6-phosphate + NADPH + H+ (R02736, EC 1.1.1.363, 1.1.1.49). Catalysed by glucose-6-phosphate 1-dehydrogenase: zwf (OMP39_11500). Alternatively: beta-D-Glucose 6-phosphate + NAD+ <=> D-Glucono-1,5-lactone 6-phosphate + NADH + H+ (R10907, EC 1.1.1.363). Catalysed by glucose-6-phosphate 1-dehydrogenase: zwf.
(2) D-Glucono-1,5-lactone 6-phosphate <=> 6-Phospho-D-gluconate. Reaction R02035. No gene is listed for this step.
(3) 6-Phospho-D-gluconate <=> D-Ribulose 5-phosphate. Reaction R01528 or R10221. No gene is listed for this step.
(4) D-Ribulose 5-phosphate <=> D-Xylulose 5-phosphate. Reaction R01529 (rpe), as in step 4 of module M00007.
(5) From the product of step 3: D-Ribulose 5-phosphate <=> D-Ribose 5-phosphate. Reaction R01056 (rpiA), as in step 5 of module M00007.
(6) D-Ribose 5-phosphate + D-Xylulose 5-phosphate <=> Sedoheptulose 7-phosphate + D-Glyceraldehyde 3-phosphate. Reaction R01641 (tkt), as in step 3 of module M00007.
(7) Sedoheptulose 7-phosphate + D-Glyceraldehyde 3-phosphate <=> D-Erythrose 4-phosphate + D-Fructose 6-phosphate. Reaction R08575 (tal), as in step 2 of module M00007.
(8) D-Erythrose 4-phosphate + D-Xylulose 5-phosphate <=> D-Fructose 6-phosphate + D-Glyceraldehyde 3-phosphate. Reaction R01067 (tkt), as in step 1 of module M00007.
(9) D-Fructose 6-phosphate <=> alpha-D-Glucose 6-phosphate. alpha-D-Glucose 6-phosphate <=> D-Fructose 6-phosphate (R13199, EC 5.3.1.9). Catalysed by glucose-6-phosphate isomerase: pgi (OMP39_11490).
(10) alpha-D-Glucose 6-phosphate <=> beta-D-Glucose 6-phosphate (R02739, EC 5.1.3.15, 5.3.1.9). Catalysed by glucose-6-phosphate 1-epimerase: OMP39_10555; glucose-6-phosphate isomerase: pgi.

## Reductive citrate cycle (Arnon-Buchanan cycle) (module M00173, partly present)
(1) Acetyl-CoA <=> Pyruvate. Reaction R01196 or R10866. No gene is listed for this step.
(2) Pyruvate <=> Phosphoenolpyruvate. ATP + Pyruvate + H2O <=> AMP + Phosphoenolpyruvate + Orthophosphate (R00199, EC 2.7.9.2). Catalysed by pyruvate, water dikinase: ppsA (OMP39_07715), ppsA (OMP39_08490).
(3) Phosphoenolpyruvate <=> Oxaloacetate. Orthophosphate + Oxaloacetate <=> H2O + Phosphoenolpyruvate + CO2 (R00345, EC 4.1.1.31). Catalysed by phosphoenolpyruvate carboxylase: ppc (OMP39_03605).
(4) Oxaloacetate <=> (S)-Malate. Reaction R00342 (OMP39_05435), as in step 8 of module M00982.
(5) (S)-Malate <=> Fumarate. Reaction R01082 (OMP39_09970, fumC), as in step 7 of module M00982.
(6) Fumarate <=> Succinate. Reaction R02164 (sdhA, OMP39_05460, sdhC, sdhD), as in step 6 of module M00982.
(7) Succinate <=> Succinyl-CoA. ATP + Succinate + CoA <=> ADP + Orthophosphate + Succinyl-CoA (R00405, EC 6.2.1.5). Catalysed by succinyl-CoA synthetase alpha subunit: sucD (OMP39_00520); succinyl-CoA synthetase beta subunit: sucC (OMP39_00525).
(8) Succinyl-CoA <=> 2-Oxoglutarate. Reaction R01197. No gene is listed for this step.
(9) 2-Oxoglutarate <=> Isocitrate. Isocitrate + NADP+ <=> 2-Oxoglutarate + CO2 + NADPH + H+ (R00267, EC 1.1.1.42). Catalysed by isocitrate dehydrogenase: icd (OMP39_09150).
(10) Isocitrate <=> cis-Aconitate. Isocitrate <=> cis-Aconitate + H2O (R01900, EC 4.2.1.3). Catalysed by aconitate hydratase: acnA; aconitate hydratase 2 / 2-methylisocitrate dehydratase: acnB.
(11) cis-Aconitate <=> Citrate. Citrate <=> cis-Aconitate + H2O (R01325, EC 4.2.1.3). Catalysed by aconitate hydratase: acnA; aconitate hydratase 2 / 2-methylisocitrate dehydratase: acnB.
(12) Citrate <=> (3S)-Citryl-CoA. Reaction R01322. No gene is listed for this step.
(13) (3S)-Citryl-CoA <=> Oxaloacetate + Acetyl-CoA. Reaction R00354. No gene is listed for this step.

## Phenylacetate degradation, phenylaxetate => acetyl-CoA/succinyl-CoA (module M00878, partly present)
(1) Phenylacetic acid <=> Phenylacetyl-CoA. ATP + Phenylacetic acid + CoA <=> AMP + Diphosphate + Phenylacetyl-CoA (R02539, EC 6.2.1.30). Catalysed by phenylacetate-CoA ligase: paaF (OMP39_14495).
(2) Phenylacetyl-CoA <=> 2-(1,2-Epoxy-1,2-dihydrophenyl)acetyl-CoA. Phenylacetyl-CoA + Oxygen + NADPH + H+ <=> 2-(1,2-Epoxy-1,2-dihydrophenyl)acetyl-CoA + H2O + NADP+ (R09838, EC 1.14.13.149). Catalysed by ring-1,2-phenylacetyl-CoA epoxidase subunit PaaA: paaA (OMP39_14500); ring-1,2-phenylacetyl-CoA epoxidase subunit PaaB: paaB (OMP39_14505); ring-1,2-phenylacetyl-CoA epoxidase subunit PaaC: paaC (OMP39_14510); ring-1,2-phenylacetyl-CoA epoxidase subunit PaaD: paaJ (OMP39_14515); ring-1,2-phenylacetyl-CoA epoxidase subunit PaaE: paaK (OMP39_14520).
(3) 2-(1,2-Epoxy-1,2-dihydrophenyl)acetyl-CoA <=> 2-Oxepin-2(3H)-ylideneacetyl-CoA (R09837, EC 5.3.3.18). Catalysed by 2-(1,2-epoxy-1,2-dihydrophenyl)acetyl-CoA isomerase: OMP39_04945, paaG (OMP39_14485).
(4) 2-Oxepin-2(3H)-ylideneacetyl-CoA <=> 3-Oxo-5,6-dehydrosuberyl-CoA semialdehyde. 2-Oxepin-2(3H)-ylideneacetyl-CoA + H2O <=> 3-Oxo-5,6-dehydrosuberyl-CoA semialdehyde (R09836, EC 3.3.2.12). Catalysed by oxepin-CoA hydrolase / 3-oxo-5,6-dehydrosuberyl-CoA semialdehyde dehydrogenase: paaZ (OMP39_14550).
(5) 3-Oxo-5,6-dehydrosuberyl-CoA semialdehyde <=> 3-Oxo-5,6-dehydrosuberyl-CoA. 3-Oxo-5,6-dehydrosuberyl-CoA semialdehyde + NADP+ + H2O <=> 3-Oxo-5,6-dehydrosuberyl-CoA + NADPH + H+ (R09820, EC 1.2.1.91). Catalysed by oxepin-CoA hydrolase / 3-oxo-5,6-dehydrosuberyl-CoA semialdehyde dehydrogenase: paaZ.
(6) 3-Oxo-5,6-dehydrosuberyl-CoA <=> 5-Carboxy-2-pentenoyl-CoA. 3-Oxo-5,6-dehydrosuberyl-CoA + CoA <=> 5-Carboxy-2-pentenoyl-CoA + Acetyl-CoA (R09839, EC 2.3.1.223). Catalysed by 2-(1,2-epoxy-1,2-dihydrophenyl)acetyl-CoA isomerase: OMP39_04945, paaG.
(7) 5-Carboxy-2-pentenoyl-CoA <=> (3S)-3-Hydroxyadipyl-CoA. 5-Carboxy-2-pentenoyl-CoA + H2O <=> (3S)-3-Hydroxyadipyl-CoA (R06942, EC 4.2.1.17). Catalysed by enoyl-CoA hydratase: OMP39_03125.
(8) (3S)-3-Hydroxyadipyl-CoA <=> 3-Oxoadipyl-CoA. (3S)-3-Hydroxyadipyl-CoA + NAD+ <=> 3-Oxoadipyl-CoA + NADH + H+ (R06941, EC 1.1.1.157). Catalysed by 3-hydroxybutyryl-CoA dehydrogenase: OMP39_04760.
(9) 3-Oxoadipyl-CoA <=> Succinyl-CoA. Succinyl-CoA + Acetyl-CoA <=> CoA + 3-Oxoadipyl-CoA (R00829, EC 2.3.1.16, 2.3.1.174). Catalysed by acetyl-CoA acyltransferase: OMP39_02545; 3-oxoadipyl-CoA thiolase: pcaF (OMP39_12030).

## Formaldehyde assimilation, serine pathway (module M00346, partly present)
(1) Glycine <=> L-Serine. 5,10-Methylenetetrahydrofolate + Glycine + H2O <=> Tetrahydrofolate + L-Serine (R00945, EC 2.1.2.1). Catalysed by glycine hydroxymethyltransferase: OMP39_10360.
(2) L-Serine <=> Hydroxypyruvate. Reaction R00588. No gene is listed for this step.
(3) Hydroxypyruvate <=> D-Glycerate. D-Glycerate + NAD+ <=> Hydroxypyruvate + NADH + H+ (R01388, EC 1.1.1.81). Catalysed by glyoxylate/hydroxypyruvate/2-ketogluconate reductase: OMP39_06610.
(4) D-Glycerate <=> 2-Phospho-D-glycerate. D-Glycerate + ATP <=> 2-Phospho-D-glycerate + ADP (R08572, EC 2.7.1.165). Catalysed by glycerate 2-kinase: OMP39_11185.
(5) 2-Phospho-D-glycerate <=> Phosphoenolpyruvate. 2-Phospho-D-glycerate <=> Phosphoenolpyruvate + H2O (R00658, EC 4.2.1.11). Catalysed by enolase 1/2/3: eno (OMP39_06045).
(6) Phosphoenolpyruvate <=> Oxaloacetate. Reaction R00345 (ppc), as in step 3 of module M00173.
(7) Oxaloacetate <=> (S)-Malate. Reaction R00342 (OMP39_05435), as in step 8 of module M00982.
(8) (S)-Malate <=> L-Malyl-CoA. Reaction R01256. No gene is listed for this step.
(9) L-Malyl-CoA <=> Glyoxylate. Reaction R00473. No gene is listed for this step.
(10) Glyoxylate <=> Glycine. Reaction R00588. No gene is listed for this step.

## Entner-Doudoroff pathway, glucose-6P => glyceraldehyde-3P + pyruvate (module M00008, partly present)
(1) beta-D-Glucose 6-phosphate <=> D-Glucono-1,5-lactone 6-phosphate. Reaction R02736 (zwf), as in step 1 of module M00004.
(2) D-Glucono-1,5-lactone 6-phosphate <=> 6-Phospho-D-gluconate. Reaction R02035. No gene is listed for this step.
(3) 6-Phospho-D-gluconate <=> 2-Dehydro-3-deoxy-6-phospho-D-gluconate. 6-Phospho-D-gluconate <=> 2-Dehydro-3-deoxy-6-phospho-D-gluconate + H2O (R02036, EC 4.2.1.12). Catalysed by phosphogluconate dehydratase: edd (OMP39_10305).
(4) 2-Dehydro-3-deoxy-6-phospho-D-gluconate <=> D-Glyceraldehyde 3-phosphate + Pyruvate (R05605, EC 4.1.2.14). Catalysed by 2-dehydro-3-deoxyphosphogluconate aldolase / (4S)-4-hydroxy-2-oxoglutarate aldolase: OMP39_10300.

## Dimethylsulfoniopropionate (DMSP) degradation, demethylation pathway, DMSP => methanethiol (module M00990, partly present)
(1) S,S-Dimethyl-beta-propiothetin <=> 3-(Methylthio)propanoate. Reaction R10333. No gene is listed for this step.
(2) 3-(Methylthio)propanoate <=> 3-(Methylthio)propanoyl-CoA. ATP + 3-(Methylthio)propanoate + CoA <=> AMP + Diphosphate + 3-(Methylthio)propanoyl-CoA (R10820, EC 6.2.1.44). Catalysed by 3-(methylthio)propionyl---CoA ligase: OMP39_07960, OMP39_12425.
(3) 3-(Methylthio)propanoyl-CoA <=> 3-(Methylthio)acryloyl-CoA. 3-(Methylthio)propanoyl-CoA + Acceptor <=> 3-(Methylthio)acryloyl-CoA + Reduced acceptor (R11130, EC 1.3.99.41). Catalysed by 3-(methylsulfanyl)propanoyl-CoA dehydrogenase: OMP39_02530, OMP39_09420.
(4) 3-(Methylthio)acryloyl-CoA <=> Methanethiol + Acetaldehyde. Reaction R10936. No gene is listed for this step.

## Further reactions
  Acetyl-CoA <=> Malonyl-CoA. ATP + Acetyl-CoA + HCO3- <=> ADP + Orthophosphate + Malonyl-CoA (R00742, EC 6.4.1.2). Catalysed by acetyl-CoA carboxylase, biotin carboxylase subunit: accC (OMP39_12230); acetyl-CoA carboxylase carboxyl transferase subunit alpha: OMP39_06770; acetyl-CoA carboxylase carboxyl transferase subunit beta: accD (OMP39_05530); acetyl-CoA carboxylase biotin carboxyl carrier protein: accB (OMP39_12225).
  3-Hydroxypropionyl-CoA <=> Propenoyl-CoA. 3-Hydroxypropionyl-CoA <=> Propenoyl-CoA + H2O (R03045, EC 4.2.1.17). Catalysed by enoyl-CoA hydratase: OMP39_03125.
  Propenoyl-CoA <=> Propanoyl-CoA. Propanoyl-CoA + NADP+ <=> Propenoyl-CoA + NADPH + H+ (R00919, EC 1.3.1.-). Catalysed by acrylyl-CoA reductase (NADPH): OMP39_01885.
  Crotonoyl-CoA <=> (S)-3-Hydroxybutanoyl-CoA. (S)-3-Hydroxybutanoyl-CoA <=> Crotonoyl-CoA + H2O (R03026, EC 4.2.1.17). Catalysed by enoyl-CoA hydratase: OMP39_03125.
  (S)-3-Hydroxybutanoyl-CoA <=> Acetoacetyl-CoA. (S)-3-Hydroxybutanoyl-CoA + NAD+ <=> Acetoacetyl-CoA + NADH + H+ (R01975, EC 1.1.1.35). Catalysed by 3-hydroxyacyl-CoA dehydrogenase: OMP39_02540, OMP39_07930.
  Acetoacetyl-CoA <=> Acetyl-CoA. 2 Acetyl-CoA <=> CoA + Acetoacetyl-CoA (R00238, EC 2.3.1.16, 2.3.1.9). Catalysed by acetyl-CoA C-acetyltransferase: OMP39_04950, OMP39_07230, OMP39_07925, OMP39_12675; acetyl-CoA acyltransferase: OMP39_02545.
  Acetoacetyl-CoA <=> (R)-3-Hydroxybutanoyl-CoA. (R)-3-Hydroxybutanoyl-CoA + NADP+ <=> Acetoacetyl-CoA + NADPH + H+ (R01977, EC 1.1.1.36). Catalysed by acetoacetyl-CoA reductase: phbB (OMP39_07235), phbB (OMP39_07585).
  Oxaloacetate + Acetyl-CoA <=> Citrate. Citrate + CoA <=> Acetyl-CoA + H2O + Oxaloacetate (R00351, EC 2.3.3.1, 2.3.3.5). Catalysed by citrate synthase: OMP39_05470; 2-methylcitrate synthase: prpC.
  Isocitrate <=> Oxalosuccinate. Isocitrate + NADP+ <=> Oxalosuccinate + NADPH + H+ (R01899, EC 1.1.1.42). Catalysed by isocitrate dehydrogenase: icd.
  Oxalosuccinate <=> 2-Oxoglutarate. Oxalosuccinate <=> 2-Oxoglutarate + CO2 (R00268, EC 1.1.1.42). Catalysed by isocitrate dehydrogenase: icd.
  2-Oxoglutarate <=> L-Glutamate. L-Glutamate + NADP+ + H2O <=> 2-Oxoglutarate + Ammonia + NADPH + H+ (R00248, EC 1.4.1.13, 1.4.1.3, 1.4.1.4). Catalysed by glutamate dehydrogenase (NAD(P)+): OMP39_04600; glutamate dehydrogenase (NADP+): gdhA (OMP39_00630); glutamate synthase (NADPH) large chain: OMP39_11545; glutamate synthase (NADPH) small chain: OMP39_11540.
  5-Oxopentanoate <=> Glutarate. 5-Oxopentanoate + NAD+ + H2O <=> Glutarate + NADH + H+ (R02401, EC 1.2.1.20). Catalysed by succinate-semialdehyde dehydrogenase / glutarate-semialdehyde dehydrogenase: OMP39_10135.
  Glutarate <=> Glutaryl-CoA. Glutarate + Succinyl-CoA <=> Glutaryl-CoA + Succinate (R13035, EC 2.8.3.-). Catalysed by glutaryl-CoA transferase: OMP39_03695.
  Glutaryl-CoA <=> Crotonoyl-CoA. Glutaryl-CoA + Electron-transferring flavoprotein <=> Crotonoyl-CoA + Reduced electron-transferring flavoprotein + CO2 (R02488, EC 1.3.8.6). Catalysed by glutaryl-CoA dehydrogenase: OMP39_03700.
  L-2-Aminoadipate 6-semialdehyde <=> L-2-Aminoadipate (R13037). Catalysed by L-aminoadipate-semialdehyde dehydrogenase: OMP39_03680.
  trans-3-Hydroxycinnamate <=> trans-2,3-Dihydroxycinnamate. trans-3-Hydroxycinnamate + Oxygen + NADH + H+ <=> trans-2,3-Dihydroxycinnamate + H2O + NAD+ (R06787, EC 1.14.13.127). Catalysed by 3-(3-hydroxy-phenyl)propionate hydroxylase: OMP39_11995.
  Acetate <=> Acetyl-CoA. ATP + Acetate + CoA <=> AMP + Diphosphate + Acetyl-CoA (R00235, EC 6.2.1.1). Catalysed by acetyl-CoA synthetase: OMP39_04240, acs (OMP39_09930).
  10-Formyltetrahydrofolate <=> 5,10-Methenyltetrahydrofolate. 5,10-Methenyltetrahydrofolate + H2O <=> 10-Formyltetrahydrofolate + H+ (R01655, EC 3.5.4.9). Catalysed by methylenetetrahydrofolate dehydrogenase (NADP+) / methenyltetrahydrofolate cyclohydrolase: folD (OMP39_06470).
  5,10-Methenyltetrahydrofolate <=> 5,10-Methylenetetrahydrofolate. 5,10-Methylenetetrahydrofolate + NADP+ <=> 5,10-Methenyltetrahydrofolate + NADPH (R01220, EC 1.5.1.5). Catalysed by methylenetetrahydrofolate dehydrogenase (NADP+) / methenyltetrahydrofolate cyclohydrolase: folD.
  5,10-Methylenetetrahydrofolate <=> 5-Methyltetrahydrofolate. 5-Methyltetrahydrofolate + NAD+ <=> 5,10-Methylenetetrahydrofolate + NADH + H+ (R07168, EC 1.5.1.54). Catalysed by methylenetetrahydrofolate reductase (NADH): metF (OMP39_11675).
  (2R)-3-Sulfolactate <=> 3-Sulfopyruvate. (2R)-3-Sulfolactate + NAD+ <=> 3-Sulfopyruvate + NADH + H+ (R07136, EC 1.1.1.37). Catalysed by malate dehydrogenase: OMP39_05435.
  D-Glyceraldehyde <=> D-Glycerate. D-Glyceraldehyde + H2O + Oxidized ferredoxin <=> D-Glycerate + H+ + Reduced ferredoxin (R08571, EC 1.2.7.5). Catalysed by aldehyde:ferredoxin oxidoreductase: OMP39_04580.
  L-Aspartate <=> 4-Phospho-L-aspartate. ATP + L-Aspartate <=> ADP + 4-Phospho-L-aspartate (R00480, EC 2.7.2.4). Catalysed by aspartate kinase: OMP39_06780.
  4-Phospho-L-aspartate <=> L-Aspartate 4-semialdehyde. L-Aspartate 4-semialdehyde + Orthophosphate + NADP+ <=> 4-Phospho-L-aspartate + NADPH + H+ (R02291, EC 1.2.1.11). Catalysed by aspartate-semialdehyde dehydrogenase: asd (OMP39_05500).
  3-Oxopropanoate <=> Acetyl-CoA. 3-Oxopropanoate + CoA + NAD+ <=> Acetyl-CoA + CO2 + NADH + H+ (R00705, EC 1.2.1.18, 1.2.1.27). Catalysed by malonate-semialdehyde dehydrogenase (acetylating) / methylmalonate-semialdehyde dehydrogenase: OMP39_14895.
  3-Oxopropanoate <=> Acetyl-CoA. 3-Oxopropanoate + CoA + NADP+ <=> Acetyl-CoA + CO2 + NADPH + H+ (R00706, EC 1.2.1.18). Catalysed by malonate-semialdehyde dehydrogenase (acetylating) / methylmalonate-semialdehyde dehydrogenase: OMP39_14895.
  D-Fructose 6-phosphate <=> D-Fructose 1,6-bisphosphate. ATP + D-Fructose 6-phosphate <=> ADP + D-Fructose 1,6-bisphosphate (R00756, EC 2.7.1.11). Catalysed by ATP-dependent phosphofructokinase / diphosphate-dependent phosphofructokinase: OMP39_12170.
  (S)-Malate <=> Pyruvate + CO2. (S)-Malate + NADP+ <=> Pyruvate + CO2 + NADPH + H+ (R00216, EC 1.1.1.40). Catalysed by malate dehydrogenase (oxaloacetate-decarboxylating)(NADP+): OMP39_01115, OMP39_01970.
  Sulfate <=> Adenylyl sulfate. ATP + Sulfate <=> Diphosphate + Adenylyl sulfate (R00529, EC 2.7.7.4). Catalysed by sulfate adenylyltransferase subunit 1: OMP39_06550; sulfate adenylyltransferase subunit 2: cysD (OMP39_06555).
  3'-Phosphoadenylyl sulfate <=> Sulfite. Thioredoxin + 3'-Phosphoadenylyl sulfate <=> Thioredoxin disulfide + Sulfite + Adenosine 3',5'-bisphosphate (R02021, EC 1.8.4.8). Catalysed by phosphoadenosine phosphosulfate reductase: OMP39_06560.
  Sulfite <=> Hydrogen sulfide. Hydrogen sulfide + 3 NADP+ + 3 H2O <=> Sulfite + 3 NADPH + 3 H+ (R00858, EC 1.8.1.2). Catalysed by sulfite reductase (NADPH) hemoprotein beta-component: OMP39_06570.
  2-Oxo-2,3-dihydrofuran-5-acetate <=> 3-Oxoadipate. 2-Oxo-2,3-dihydrofuran-5-acetate + H2O <=> 3-Oxoadipate (R02991, EC 3.1.1.24). Catalysed by 3-oxoadipate enol-lactonase: OMP39_12040.
